One subsystem of 2676754.3 (emmamglass/bacterialvaginosis_interactions), a genome-scale metabolic model of Bifidobacteriaceae bacterium NR002: 13 reactions and 8 genes.
The model file names no subsystems; reactions are grouped by the subsystem or pathway that their identifiers have in BiGG, VMH, KEGG or MetaCyc, so a group may be only a fragment of its pathway.
Identifiers like gva:HMPREF0424_1029 are KEGG genes, often of other species, which seem to stand in for this genome's matching genes.

reaction | equation | compartment | EC | gene rule | PMID
N2-Formyl-N1-(5-phospho-D-ribosyl)glycinamide formyltransferase | Tetrahydrofolate + 2 H+ + N-Formyl-GAR ⇌ 5-10-Methenyltetrahydrofolate + GAR + H2O | cytosol | 2.1.2.2 | gva:HMPREF0424_1029 | -
Methenyltetrahydrofolate Cyclohydrolase | H+ + 10-Formyltetrahydrofolate ⇌ H2O + 5-10-Methenyltetrahydrofolate | cytosol | 3.5.4.9 | gva:HMPREF0424_0600 | -
Methylenetetrahydrofolate Dehydrogenase (Nadp+) | NADPH + 5-10-Methenyltetrahydrofolate ⇌ NADP + 5-10-Methylenetetrahydrofolate | cytosol | 1.5.1.5 | gva:HMPREF0424_0600 | -
5-Methyltetrahydrofolate:Nad+ Oxidoreductase | NADH + H+ + 5-10-Methylenetetrahydrofolate ⇌ 5-Methyltetrahydrofolate + NAD | cytosol | 1.5.1.20 | gva:HMPREF0424_0933 | -
5,10-methylenetetrahydrofolate reductase (FADH)-(NADP) | NADPH + H+ + 5-10-Methylenetetrahydrofolate ⇌ NADP + 5-Methyltetrahydrofolate | cytosol | 1.5.1.20 | gva:HMPREF0424_0933 | -
Formate--Tetrahydrofolate Ligase | ATP + Formate + Tetrahydrofolate ⇌ ADP + Phosphate + 10-Formyltetrahydrofolate | cytosol | 6.3.4.3 | gva:HMPREF0424_1261 | -
10-Formyltetrahydrofolate:L-methionyl-tRNA N-formyltransferase | L-Methionyl-tRNA + 10-Formyltetrahydrofolate ⇌ N-Formylmethionyl-tRNA + H+ + Tetrahydrofolate | cytosol | 2.1.2.9 | thep:DYI95_004580 or gva:HMPREF0424_0899 or tmr:Tmar_0918 | -
5,6,7,8-Tetrahydrofolate:Nadp+ Oxidoreductase | Folate + 2 NADPH + 2 H+ ⇌ 2 NADP + Tetrahydrofolate | cytosol | 1.5.1.3 | gva:HMPREF0424_0405 | -
5,6,7,8-tetrahydrofolate:NADP+ oxidoreductase | NADP + Tetrahydrofolate ⇌ NADPH + H+ + Dihydrofolate | cytosol | 1.5.1.3 | gva:HMPREF0424_0405 | -
Dihydrofolate:NAD+ oxidoreductase | NAD + Dihydrofolate ⇌ NADH + H+ + Folate | cytosol | 1.5.1.3 | gva:HMPREF0424_0405 | -
5,6,7,8-Tetrahydrofolate:NAD+ oxidoreductase | 2 NAD + Tetrahydrofolate ⇌ 2 NADH + 2 H+ + Folate | cytosol | 1.5.1.3 | gva:HMPREF0424_0405 | -
Dihydrofolate:NADP+ oxidoreductase | NADP + Dihydrofolate ⇌ NADPH + H+ + Folate | cytosol | 1.5.1.3 | gva:HMPREF0424_0405 | -
5,6,7,8-Tetrahydrofolate:NAD+ oxidoreductase | NADH + H+ + Dihydrofolate ⇌ NAD + Tetrahydrofolate | cytosol | 1.5.1.3 | gva:HMPREF0424_0405 | -

Genes: gva:HMPREF0424_1029, gva:HMPREF0424_0600, gva:HMPREF0424_0933, gva:HMPREF0424_1261, gva:HMPREF0424_0405, thep:DYI95_004580, gva:HMPREF0424_0899, tmr:Tmar_0918

Subsystem: One carbon pool by folate